pyrimidine deoxyribonucleotide phosphorylation in Lachnospiraceae bacterium 1 4 56FAA
Subsystem of Generated by homology with MetaCyc database (JunGeng/Microbiota-D3), a genome-scale metabolic model of Lachnospiraceae bacterium 1 4 56FAA. It holds 3 reactions and 2 genes.

- ATP + dTDP -> ADP + dTTP in the system. dTDP kinase (EC 2.7.4.6), encoded by WP_009267264.1.
- ATP + dCMP -> ADP + dCDP in the system. dCMP kinase (EC 2.7.4.25, 2.7.4.14, 2.7.4.13), encoded by WP_009266111.1.
- ATP + dCDP -> ADP + dCTP in the system. dCDP kinase (EC 2.7.4.6), encoded by WP_009267264.1.

Genes: WP_009267264.1, WP_009266111.1